# C5-Branched dibasic acid metabolism - Staphylococcus aureus USA300-ISMMS1 (MRSA)
KEGG pathway saui00660
Organism: Staphylococcus aureus USA300-ISMMS1 (MRSA) (Prokaryotes > Bacteria > Bacilli > Staphylococcus)
Genes are placed on KEGG's reference pathway by orthology. The organism may not use every step.
Class: Metabolism > Carbohydrate metabolism

## Isoleucine biosynthesis, pyruvate => 2-oxobutanoate (module M00535, partly present)
1) Pyruvate => (R)-2-Methylmalate. Reaction R07399. No gene is listed for this step.
2) (R)-2-Methylmalate <=> 2-Methylmaleate. (R)-2-Methylmalate <=> 2-Methylmaleate + H2O (R03896, EC 4.2.1.35). Catalysed by 3-isopropylmalate/(R)-2-methylmalate dehydratase large subunit: AZ30_10865; 3-isopropylmalate/(R)-2-methylmalate dehydratase small subunit: AZ30_10870.
3) 2-Methylmaleate <=> D-erythro-3-Methylmalate. 2-Methylmaleate + H2O <=> D-erythro-3-Methylmalate (R03898, EC 4.2.1.35). Catalysed by 3-isopropylmalate/(R)-2-methylmalate dehydratase large subunit: AZ30_10865; 3-isopropylmalate/(R)-2-methylmalate dehydratase small subunit: AZ30_10870.
4) D-erythro-3-Methylmalate <=> 2-Oxobutanoate. 2-Oxobutanoate + CO2 + NADH + H+ <=> D-erythro-3-Methylmalate + NAD+ (R00994, EC 1.1.1.85). Catalysed by 3-isopropylmalate dehydrogenase: AZ30_10860.

## Further reactions
- Pyruvate => (S)-2-Acetolactate. (S)-2-Acetolactate + CO2 <=> 2 Pyruvate (R00226, EC 2.2.1.6). Catalysed by acetolactate synthase I/II/III large subunit: AZ30_10840, AZ30_11675; acetolactate synthase I/III small subunit: AZ30_10845.
- (S)-2-Acetolactate => (R)-Acetoin. (S)-2-Acetolactate <=> (R)-Acetoin + CO2 (R02948, EC 4.1.1.5). Catalysed by acetolactate decarboxylase: AZ30_11670, AZ30_13610.
- Itaconate <=> Itaconyl-CoA. ATP + Itaconate + CoA <=> ADP + Orthophosphate + Itaconyl-CoA (R02404, EC 6.2.1.5). Catalysed by succinyl-CoA synthetase alpha subunit: AZ30_05990; succinyl-CoA synthetase beta subunit: sucC (AZ30_05985).
